MetaCyc:pyrimidine deoxyribonucleotides de novo biosynthesis II in an organism or community that the file does not name
Subsystem of Model Exported from COBRA Toolbox (emilpaulitz/PCM), a genome-scale metabolic model of an organism or community that the file does not name. It holds 10 reactions and 3 genes.

- Adenosine 5-triphosphate + H+, proton + dTDP + 0.0486281 prot_O49203 → Adenosine 5-diphosphate + dTTP in the chloroplast. ATP:dTDP phosphotransferase (EC 2.7.4.6), encoded by At4g11010.
- Adenosine 5-diphosphate + dTTP + 0.00342846 prot_O49203 → Adenosine 5-triphosphate + H+, proton + dTDP in the chloroplast. ATP:dTDP phosphotransferase (reversible) (EC 2.7.4.6), encoded by At4g11010.
- Adenosine 5-triphosphate + H+, proton + dTDP + 0.0487018 prot_Q8LAH8 → Adenosine 5-diphosphate + dTTP in the chloroplast. ATP:dTDP phosphotransferase (EC 2.7.4.6), encoded by At4g23900.
- Adenosine 5-diphosphate + dTTP + 0.00343365 prot_Q8LAH8 → Adenosine 5-triphosphate + H+, proton + dTDP in the chloroplast. ATP:dTDP phosphotransferase (reversible) (EC 2.7.4.6), encoded by At4g23900.
- Adenosine 5-triphosphate + H+, proton + dTDP + 0.0482804 prot_O64903 → Adenosine 5-diphosphate + dTTP in the chloroplast. ATP:dTDP phosphotransferase (EC 2.7.4.6), encoded by At5g63310.
- Adenosine 5-diphosphate + dTTP + 0.00340394 prot_O64903 → Adenosine 5-triphosphate + H+, proton + dTDP in the chloroplast. ATP:dTDP phosphotransferase (reversible) (EC 2.7.4.6), encoded by At5g63310.
- Adenosine 5-triphosphate + H+, proton + dTMP + 0.447731 prot_standard → Adenosine 5-diphosphate + dTDP in the chloroplast. ATP:dTMP phosphotransferase (EC 2.7.4.12, 2.7.4.9), no gene assigned. Imported from aragem model, gpr from Uniprot
- H2O, water + H+, proton + dUTP + 0.447731 prot_standard → Diphosphate, Pyrophosphate + dUMP in the chloroplast. dUTP nucleotidohydrolase (EC 3.6.1.23), no gene assigned. Evidence and GPR from Uniprot or BRENDA
- Formate + Uridine triphosphate + H+, proton + 0.447731 prot_standard → H2O, water + dUTP + CO2, carbon dioxide in the chloroplast. UTP:formate 2'-oxidoreductase (EC 1.1.98.6), no gene assigned. Evidence and GPR from Uniprot or BRENDA
- H2O, water + dCTP + 0.447731 prot_standard → 3 H+, proton + dUTP + Ammonia in the chloroplast. dCTP aminohydrolase (EC 3.5.4.13), no gene assigned. Evidence and GPR from Uniprot or BRENDA